pyridoxal 5'-phosphate salvage II (plants) in an organism or community that the file does not name
Subsystem of B_wexlerae (DriesClose/Validation-PaRMMoSaHN), a genome-scale metabolic model of an organism or community that the file does not name. It holds 3 reactions and 2 genes.

1. ATP:pyridoxal 5'-phosphotransferase (rxn00124_c0), EC 2.7.1.35
   ATP + Pyridoxal → H+ + ADP + Pyridoxal phosphate  (cytosol)
   Genes: KMAKEL_04665 or KMAKEL_20040

2. ATP:pyridoxine 5'-phosphotransferase (rxn01396_c0), EC 2.7.1.35
   ATP + Pyridoxol → H+ + ADP + Pyridoxine phosphate  (cytosol)
   Genes: KMAKEL_04665 or KMAKEL_20040

3. ATP:pyridoxal 5'-phosphotransferase (rxn01807_c0), EC 2.7.1.35
   ATP + PM → H+ + ADP + Pyridoxamine phosphate  (cytosol)
   Genes: KMAKEL_04665 or KMAKEL_20040

Genes: KMAKEL_04665, KMAKEL_20040